Ubiquinone and other terpenoid-quinone biosynthesis in Escherichia coli p0305293 6
Subsystem of AGORA2 Escherichia coli p0305293 6, a genome-scale metabolic model of Escherichia coli p0305293 6, version 2.01. It holds 28 reactions and 17 genes.

- 2-Octaprenyl-3-methyl-6-methoxy-1,4-benzoquinone + NADPH + O2 => H2O + NADP+ + 2-Octaprenyl-3-methyl-5-hydroxy-6-methoxy-1,4-benzoquinone in the cytosol. oxidoreductase (EC 1.14.13.-), encoded by 1116094.3.613_16.peg. MetaNetX MNXR60025.
- S-Adenosyl-L-methionine + 2-Octaprenyl-3-methyl-5-hydroxy-6-methoxy-1,4-benzoquinone <=> S-Adenosyl-L-homocysteine + Ubiquinone-8 in the cytosol. 3-demethylubiquinone-9 3-o-methyltransferase (EC 2.1.1.64), encoded by 1116094.3.2300_11.peg or 1116094.3.2300_11.peg. MetaNetX MNXR85363.
- S-Adenosyl-L-homocysteine + Menaquinol 7 + NADP+ => 2-Demethylmenaquinone 7 + S-Adenosyl-L-methionine + NADPH in the cytosol. S-adenosylmethione,2-demthylmenaquinone methyltransferase (menaquinone 7), no gene assigned. MetaNetX MNXR93929.
- 2-Demethylmenaquinone 7 + CO2 + NADH + Diphosphate => 1,4-Dihydroxy-2-naphthoate + all-trans-Heptaprenyl diphosphate + NAD+ in the cytosol. 1,4-dihydroxy-2-naphthoate polyprenyltransferase (EC 2.5.1.74), no gene assigned. MetaNetX MNXR79883.
- 1,4-Dihydroxy-2-naphthoate + all-trans-Octaprenyl diphosphate => 2-Demethylmenaquinone 8 + CO2 + H+ + Diphosphate in the cytosol. 1,4-dihydroxy-2-naphthoate octaprenyltransferase, encoded by 1116094.3.4011.peg.
- 2-Demethylmenaquinone 8 + S-Adenosyl-L-methionine <=> S-Adenosyl-L-homocysteine + H+ + Menaquinone 8 in the cytosol. S-adenosylmethione:2-demthylmenaquinone methyltransferase (menaquinone 8), encoded by 1116094.3.3907.peg. MetaNetX MNXR68360.
- 1,4-Dihydroxy-2-naphthoate + H+ + all-trans-Octaprenyl diphosphate => 2-Demethylmenaquinol 8 + CO2 + Diphosphate in the cytosol. 1,4-dihydroxy-2-naphthoate octaprenyltransferase (EC 2.5.1.74), no gene assigned. MetaNetX MNXR55224.
- 2-Demethylmenaquinol 8 + S-Adenosyl-L-methionine => S-Adenosyl-L-homocysteine + H+ + Menaquinol 8 in the cytosol. S-adenosylmethione:2-demthylmenaquinole methyltransferase (menaquinone 8) (EC 2.1.1.163), no gene assigned. MetaNetX MNXR710.
- 2-Octaprenyl-3-methyl-5-hydroxy-6-methoxy-1,4-benzoquinol + S-Adenosyl-L-methionine => S-Adenosyl-L-homocysteine + H+ + Ubiquinol-8 in the cytosol. 3-Dimethylubiquinonol 3-methyltransferase (EC 2.1.1.64), no gene assigned. MetaNetX MNXR1632.
- 2-Octaprenyl-6-hydroxyphenol + S-Adenosyl-L-methionine => 2-Octaprenyl-6-methoxyphenol + S-Adenosyl-L-homocysteine + H+ in the cytosol. 2-octaprenyl-6-hydroxyphenol methylase (EC 2.1.1.222, 2.1.1.64), encoded by 1116094.3.2300_11.peg or 1116094.3.2300_11.peg. MetaNetX MNXR3953.
- 2-Octaprenyl-6-methoxyphenol + O2 => 2-Octaprenyl-6-methoxy-1,4-benzoquinone + H2O in the cytosol. 2-octaprenyl-6-methoxyphenol hydroxylase (EC 1.14.13.-), encoded by 1116094.3.2938.peg. MetaNetX MNXR80794.
- 2-Octaprenyl-6-methoxyphenol + 2 ATP + 3 H2O + NAD+ => 2-Octaprenyl-6-methoxy-1,4-benzoquinol + 2 ADP + 3 H+ + NADH + 2 phosphate in the cytosol. 2-octaprenyl-6-methoxyphenol hydroxylase (anaerobic) (EC 1.14.13.-), no gene assigned.
- 2-Octaprenyl-6-methoxy-1,4-benzoquinol + S-Adenosyl-L-methionine => 2-Octaprenyl-3-methyl-6-methoxy- 1,4-benzoquinol + S-Adenosyl-L-homocysteine + H+ in the cytosol. 2-Octaprenyl-6-methoxy-benzoquinol methylase (EC 2.1.1.201), no gene assigned. MetaNetX MNXR69584.
- 2-Octaprenyl-3-methyl-6-methoxy- 1,4-benzoquinol + 2 ATP + 3 H2O + NAD+ => 2-Octaprenyl-3-methyl-5-hydroxy-6-methoxy-1,4-benzoquinol + 2 ADP + 3 H+ + NADH + 2 phosphate in the cytosol. 2-Octaprenyl-3-methyl-6-methoxy-1,4-benzoquinol hydroxylase (anaerobic) (EC 1.14.13.-), no gene assigned. MetaNetX MNXR69587.
- chorismate => 4-hydroxybenzoate + Pyruvate in the cytosol. Chorismate pyruvate lyase (EC 4.1.3.40), encoded by 1116094.3.4120_1.peg. MetaNetX MNXR1161.
- 4-hydroxybenzoate + all-trans-Octaprenyl diphosphate => 3-Octaprenyl-4-hydroxybenzoate + Diphosphate in the cytosol. Hydroxybenzoate octaprenyltransferase (EC 2.5.1.39), encoded by 1116094.3.4121_4.peg. MetaNetX MNXR55621.
- 3-Octaprenyl-4-hydroxybenzoate + H+ => 2-Octaprenylphenol + CO2 in the cytosol. Octaprenyl-hydroxybenzoate decarboxylase (EC 4.1.1.-), encoded by 1116094.3.3915_6.peg. MetaNetX MNXR3978.
- 2-Octaprenylphenol + H+ + NADPH + O2 => 2-Octaprenyl-6-hydroxyphenol + H2O + NADP+ in the cytosol. R04987 (EC 1.14.13.-), encoded by 1116094.3.2937.peg. MetaNetX MNXR15867.
- 2-Octaprenylphenol + 2 ATP + 3 H2O + NAD+ => 2-Octaprenyl-6-hydroxyphenol + 2 ADP + 3 H+ + NADH + 2 phosphate in the cytosol. 2-Octaprenylphenol hydroxylase (anaerobic), no gene assigned. MetaNetX MNXR3981.
- 2-Oxoglutarate + H+ + Isochorismate <=> 2-Succinyl-6-hydroxy-2,4-cyclohexadiene-1-carboxylate + CO2 + Pyruvate in the cytosol. 2 succinyl 6 hydroxy 2 4 cyclohexadiene 1 carboxylate synthase (EC 4.2.99.20, 2.2.1.9), no gene assigned. MetaNetX MNXR27537.
- 2-Succinyl-6-hydroxy-2,4-cyclohexadiene-1-carboxylate => H2O + o-Succinylbenzoate in the cytosol. O-succinylbenzoate-CoA synthase (EC 4.2.1.-), encoded by 1116094.3.2328.peg. MetaNetX MNXR4945.
- ATP + CoA + o-Succinylbenzoate => AMP + Diphosphate + O-Succinylbenzoyl-CoA in the cytosol. o-succinylbenzoate-CoA ligase (EC 6.2.1.26), encoded by 1116094.3.2327.peg. MetaNetX MNXR4944.
- H+ + O-Succinylbenzoyl-CoA => 1,4-Dihydroxy-2-naphthoyl-CoA + H2O in the cytosol. 1,4-dihydroxy-2-naphthoyl-CoA synthase, encoded by ECP03052936_RS12375.
- 1,4-Dihydroxy-2-naphthoyl-CoA + H2O => CoA + 1,4-Dihydroxy-2-naphthoate + H+ in the cytosol. 1,4-dihydroxy-2-naphthoyl-CoA hydrolase, encoded by 1116094.3.1775.peg.
- O-Succinylbenzoyl-CoA => CoA + 1,4-Dihydroxy-2-naphthoate in the cytosol. naphthoate synthase (EC 4.1.3.36), encoded by 1116094.3.2329.peg. MetaNetX MNXR3857.
- chorismate <=> Isochorismate in the cytosol. isochorismate synthase (EC 5.4.99.6), encoded by 1116094.3.2332.peg. MetaNetX MNXR3070.
- 2-Oxoglutarate + H+ + Isochorismate => 2-Succinyl-5-enolpyruvyl-6-hydroxy-3-cyclohexene-1-carboxylate + CO2 in the cytosol. 2-succinyl-5-enolpyruvyl-6-hydroxy-3-cyclohexene-1-carboxylic-acid synthase (EC 2.2.1.9), encoded by 1116094.3.2331.peg. MetaNetX MNXR57284.
- 2-Succinyl-5-enolpyruvyl-6-hydroxy-3-cyclohexene-1-carboxylate => 2-Succinyl-6-hydroxy-2,4-cyclohexadiene-1-carboxylate + Pyruvate in the cytosol. 2-succinyl-6-hydroxy-2,4-cyclohexadiene-1-carboxylate synthase (EC 4.2.99.20), encoded by 1116094.3.2330.peg. MetaNetX MNXR57288.